iCBI665_updated (TrinhLab/ctherm-gem): Biosynthesis of steroids
Organism: an organism or community that the file does not name
4 reactions and 5 genes.
The model file names no subsystems; reactions are grouped by the subsystem or pathway that their identifiers have in BiGG, VMH, KEGG or MetaCyc, so a group may be only a fragment of its pathway.

reaction | equation | compartment | EC | gene rule | PMID
2 Phospho 4 cytidine 5 diphospho 2 C methyl D erythritol CMP lyase cyclizing | 2-phospho-4--cytidine5-diphospho-2-C-methyl-D-erythritol -> CMP + 2-C-methyl-D-erythritol2-4-cyclodiphosphate | unknownCompartment1 | 4.6.1.12 | CLO1313_RS02520_CDS_1 or CLO1313_RS02540_CDS_1 | -
1 Deoxy D xylulose 5 phosphate isomeroreductase | H+ + NADPH + 1-deoxy-D-xylulose5-phosphate <-> NADP + 2-C-methyl-D-erythritol4-phosphate | unknownCompartment1 | 1.1.1.267 | CLO1313_RS06185_CDS_1 | -
CTP 2 C Methyl D erythritol 4 phosphate cytidylyltransferase | CTP + 2-C-methyl-D-erythritol4-phosphate -> PPi + 4--cytidine5-diphospho-2-C-methyl-D-erythritol | unknownCompartment1 | 2.7.7.60 | CLO1313_RS02495_CDS_1 | -
dimethyallyl diphosphate NADP plus oxidoreductase | H+ + NADPH + 1-Hydroxy-2-methyl-2-butenyl 4-diphosphate <-> H2O + NADP + DMAPP | unknownCompartment1 | 1.17.1.2 | CLO1313_RS15600_CDS_1 | -

Genes: CLO1313_RS02495_CDS_1, CLO1313_RS02520_CDS_1, CLO1313_RS02540_CDS_1, CLO1313_RS06185_CDS_1, CLO1313_RS15600_CDS_1